iNF517 (SBRG/bigg_models_data): Transport
Organism: Lactococcus cremoris subsp. cremoris MG1363
90 reactions and 70 genes.

- 2 hydroxy 3 methyl butanoate [cytoplasm] + H [cytoplasm] => 2 hydroxy 3 methyl butanoate [extracellular] + H [extracellular]. 2 hydroxy 3 methylbutanoate transport, no gene assigned.
- 2 hydroxy 3 methyl pentanoate [cytoplasm] + H [cytoplasm] => 2 hydroxy 3 methyl pentanoate [extracellular] + H [extracellular]. 2 hydroxy 3 methylpentanoate transport, no gene assigned.
- L 2 hydroxyisocaproate [cytoplasm] + H [cytoplasm] => L 2 hydroxyisocaproate [extracellular] + H [extracellular]. L 2 hydroxycaproate transport, no gene assigned.
- L 2 hydroxyisocaproate [cytoplasm] + H [cytoplasm] <=> L 2 hydroxyisocaproate [extracellular] + H [extracellular]. L 2 hydroxyisocaproate transport H symport, no gene assigned.
- 3_methylbutanal [cytoplasm] <=> 3_methylbutanal [extracellular]. 3 methylbutanal transport, no gene assigned.
- 3 methylbutanoic acid [cytoplasm] + H [cytoplasm] <=> 3 methylbutanoic acid [extracellular] + H [extracellular]. 3 methylbutanoic acid transport H symport, no gene assigned.
- Acetaldehyde [extracellular] <=> Acetaldehyde [cytoplasm]. acetaldehyde reversible transport, no gene assigned.
- N Acetyl D galactosamine [extracellular] + Phosphoenolpyruvate [cytoplasm] => N acetylgalactosamine 6 phosphate [cytoplasm] + Pyruvate [cytoplasm]. N acetylgalactosamine PTS, encoded by llmg_0126 and llmg_0127.
- 2_Oxoglutarate + L_Alanine <=> L_Glutamate + Pyruvate in the cytoplasm. L alanine transaminase (EC 2.6.1.2), encoded by llmg_0171.
- H [extracellular] + Pyruvate [extracellular] <=> H [cytoplasm] + Pyruvate [cytoplasm]. pyruvate reversible transport via proton symport, no gene assigned.
- N Acetyl D glucosamine [extracellular] + Phosphoenolpyruvate [cytoplasm] => N Acetyl D glucosamine 6 phosphate [cytoplasm] + Pyruvate [cytoplasm]. N Acetyl D glucosamine transport via PEPPyr PTS, encoded by (llmg_0126 and llmg_0127) or (llmg_0126 and llmg_0127).
- R Acetoin [extracellular] <=> R Acetoin [cytoplasm]. R acetoin diffusion, no gene assigned.
- Acetate [extracellular] + H [extracellular] <=> Acetate [cytoplasm] + H [cytoplasm]. acetate transport inout via proton symport, no gene assigned.
- Adenine [extracellular] + H [extracellular] <=> Adenine [cytoplasm] + H [cytoplasm]. adenine transport via proton symport reversible, no gene assigned.
- 2 Aminoethyl phosphonate [extracellular] + ATP [cytoplasm] + H2O [cytoplasm] => 2 Aminoethyl phosphonate [cytoplasm] + ADP [cytoplasm] + H [cytoplasm] + Phosphate [cytoplasm]. 2 Aminoethyl phosphonate AEP transport via ABC system, encoded by (llmg_0313 and llmg_0312 and llmg_0315) or (llmg_0313 and llmg_0312 and llmg_0314).
- R R 2 3 Butanediol [cytoplasm] <=> R R 2 3 Butanediol [extracellular]. R R butanediol transport inout via diffusion reversible, no gene assigned.
- Benzaldehyde [cytoplasm] <=> Benzaldehyde [extracellular]. benzaldehyde transport, no gene assigned.
- cellobiose [extracellular] + Phosphoenolpyruvate [cytoplasm] => 6 Phospho beta D glucosyl 1 4 D glucose [cytoplasm] + Pyruvate [cytoplasm]. cellobiose transport via PEPPyr PTS, encoded by ((llmg_0437 and llmg_0438 and llmg_0440) and llmg_0126 and llmg_0127) or (llmg_0126 and llmg_0127).
- ATP [cytoplasm] + Choline [extracellular] + H2O [cytoplasm] => ADP [cytoplasm] + Choline [cytoplasm] + H [cytoplasm] + Phosphate [cytoplasm]. choline transport via ABC system, encoded by llmg_1699 and llmg_1700.
- Citrate [extracellular] + H [extracellular] => Citrate [cytoplasm] + H [cytoplasm]. citrate transport in via proton symport, no gene assigned. Closed in the default model.
- CO2 [extracellular] <=> CO2 [cytoplasm]. CO2 transport out via diffusion, no gene assigned.
- Dihydroxyacetone [extracellular] <=> Dihydroxyacetone [cytoplasm]. Dihydroxyacetone transport via facilitated diffusion, no gene assigned.
- Diacetyl [cytoplasm] <=> Diacetyl [extracellular]. diacetyl diffusion, no gene assigned.
- Deoxyribose [extracellular] + H [extracellular] => Deoxyribose [cytoplasm] + H [cytoplasm]. deoxyribose transport in via proton symporter, no gene assigned.
- Ethanol [extracellular] <=> Ethanol [cytoplasm]. ethanol transport inout via diffusion, no gene assigned.
- ATP [cytoplasm] + Fe3 [extracellular] + H2O [cytoplasm] => ADP [cytoplasm] + Fe3 [cytoplasm] + H [cytoplasm] + Phosphate [cytoplasm]. ferrichrome transport via ABC system, encoded by llmg_0346 and llmg_0347 and llmg_0348 and llmg_0349.
- ATP [cytoplasm] + Fe2 [extracellular] + H2O [cytoplasm] => ADP [cytoplasm] + Fe2 [cytoplasm] + H [cytoplasm] + Phosphate [cytoplasm]. iron II transport via ABC system, encoded by llmg_0199.
- Folate [extracellular] + H [extracellular] <=> Folate [cytoplasm] + H [cytoplasm]. folate transport via proton simport, no gene assigned.
- Formate [extracellular] + H [extracellular] <=> Formate [cytoplasm] + H [cytoplasm]. formate transport in via proton symport, no gene assigned.
- D_Fructose [extracellular] + Phosphoenolpyruvate [cytoplasm] => D Fructose 1 phosphate [cytoplasm] + Pyruvate [cytoplasm]. D fructose transport via PEPPyr PTS, encoded by (llmg_1568 and llmg_0126 and llmg_0127) or ((llmg_0728 or llmg_0729 or llmg_0727) and llmg_0126 and llmg_0127).
- 4_Aminobutanoate [extracellular] + H [extracellular] <=> 4_Aminobutanoate [cytoplasm] + H [cytoplasm]. 4 aminobutyrate transport inout via proton symport, no gene assigned.
- D_Galactose [extracellular] + H [extracellular] => D_Galactose [cytoplasm] + H [cytoplasm]. D galactose transport in via proton symport, encoded by llmg_2237.
- Glycolaldehyde [extracellular] <=> Glycolaldehyde [cytoplasm]. Glycoaldehydye reversible transport, no gene assigned.
- D_Gluconate [extracellular] + H [extracellular] <=> D_Gluconate [cytoplasm] + H [cytoplasm]. D gluconate transport via proton symport reversible, encoded by llmg_2467.
- D_Glucose [extracellular] + Phosphoenolpyruvate [cytoplasm] => D Glucose 6 phosphate [cytoplasm] + Pyruvate [cytoplasm]. D glucose transport via PEPPyr PTS, encoded by (llmg_0728 or llmg_0729 or llmg_0727) and llmg_0126 and llmg_0127.
- ATP [cytoplasm] + L_Glutamine [extracellular] + H2O [cytoplasm] => ADP [cytoplasm] + L_Glutamine [cytoplasm] + H [cytoplasm] + Phosphate [cytoplasm]. L glutamine transport via ABC system (EC 3.6.3.21), encoded by llmg_1942 and llmg_1943.
- ATP [cytoplasm] + L_Glutamate [extracellular] + H2O [cytoplasm] => ADP [cytoplasm] + L_Glutamate [cytoplasm] + H [cytoplasm] + Phosphate [cytoplasm]. L glutamate transport via ABC system (EC 3.6.3.21), encoded by llmg_1979 and llmg_1978.
- ATP [cytoplasm] + Glycine_betaine [extracellular] + H2O [cytoplasm] => ADP [cytoplasm] + Glycine_betaine [cytoplasm] + H [cytoplasm] + Phosphate [cytoplasm]. glycine betaine transport via ABC system, encoded by (llmg_1699 and llmg_1700) or (llmg_1048 and llmg_1049).
- sn Glycerol 3 phosphate [extracellular] + Phosphate [cytoplasm] => sn Glycerol 3 phosphate [cytoplasm] + Phosphate [extracellular]. Glycerol 3 phosphate phosphate antiporter, encoded by llmg_0523.
- Glycerol [extracellular] => Glycerol [cytoplasm]. glycerol transport via uniport facilitated diffusion, encoded by llmg_1097 or llmg_0870 or llmg_2327.
- Glycine [extracellular] + H [extracellular] => Glycine [cytoplasm] + H [cytoplasm]. glycine transport in via proton symport, no gene assigned.
- Glycine [extracellular] + H [extracellular] <=> Glycine [cytoplasm] + H [cytoplasm]. glycine transport inout via proton symport, encoded by llmg_0375 or llmg_0376.
- Guanine [extracellular] + H [extracellular] => Guanine [cytoplasm] + H [cytoplasm]. guanine transport in via proton symport, encoded by llmg_1913.
- H2O [extracellular] <=> H2O [cytoplasm]. H2O transport via diffusion, no gene assigned.
- Hydrogen_sulfide [cytoplasm] <=> Hydrogen_sulfide [extracellular]. h2s transport via diffusion, no gene assigned.
- H [extracellular] + L_Histidine [extracellular] => H [cytoplasm] + L_Histidine [cytoplasm]. L histidine transport in via proton symport, no gene assigned.
- H [extracellular] + Hypoxanthine [extracellular] => H [cytoplasm] + Hypoxanthine [cytoplasm]. hypoxanthine transport in via proton symport, encoded by llmg_1913.
- H [extracellular] + L_Isoleucine [extracellular] <=> H [cytoplasm] + L_Isoleucine [cytoplasm]. L isoeucine transport inout via proton symport, encoded by llmg_0650.
- H [extracellular] + Inosine [extracellular] <=> H [cytoplasm] + Inosine [cytoplasm]. inosine transport in via proton symport reversible, no gene assigned.
- H [extracellular] + Lactose [extracellular] <=> H [cytoplasm] + Lactose [cytoplasm]. lactose transport inout via proton symport, no gene assigned.
- H [extracellular] + L_Leucine [extracellular] <=> H [cytoplasm] + L_Leucine [cytoplasm]. L leucine transport inout via proton symport, encoded by llmg_0650.
- H [extracellular] + L_Lysine [extracellular] <=> H [cytoplasm] + L_Lysine [cytoplasm]. L lysine transport inout via proton symport, encoded by llmg_2477 or llmg_0386.
- H [extracellular] + L_Lactate [extracellular] <=> H [cytoplasm] + L_Lactate [cytoplasm]. L lactate reversible transport via proton symport, no gene assigned.
- H [extracellular] + L_Malate [extracellular] => H [cytoplasm] + L_Malate [cytoplasm]. L malate transport in via proton symport, encoded by llmg_1637.
- D_Mannose [extracellular] + Phosphoenolpyruvate [cytoplasm] => D Mannose 6 phosphate [cytoplasm] + Pyruvate [cytoplasm]. D mannose transport via PEPPyr PTS, encoded by (llmg_0728 or llmg_0729 or llmg_0727) and llmg_0126 and llmg_0127.
- ATP [cytoplasm] + H2O [cytoplasm] + D_Methionine [extracellular] => ADP [cytoplasm] + H [cytoplasm] + D_Methionine [cytoplasm] + Phosphate [cytoplasm]. D methionine transport via ABC system, encoded by (llmg_0342 and llmg_0341 and llmg_0338) or (llmg_0342 and llmg_0341 and llmg_0335) or (llmg_0342 and llmg_0341 and llmg_0336) or (llmg_0342 and llmg_0341 and llmg_0340).
- H [extracellular] + L_Methionine [extracellular] => H [cytoplasm] + L_Methionine [cytoplasm]. L methionine transport in via proton symport, no gene assigned.
- D_Mannitol [extracellular] + Phosphoenolpyruvate [cytoplasm] => D Mannitol 1 phosphate [cytoplasm] + Pyruvate [cytoplasm]. mannitol transport via PEPPyr PTS, encoded by (llmg_0022 and llmg_0024) and llmg_0126 and llmg_0127.
- ATP [cytoplasm] + H2O [cytoplasm] + Mn2 [extracellular] => ADP [cytoplasm] + H [cytoplasm] + Mn2 [cytoplasm] + Phosphate [cytoplasm]. manganese transport via ABC system (EC 3.6.3.35), encoded by llmg_1136 and llmg_1137 and llmg_1138.
- Nicotinate [extracellular] => Nicotinate [cytoplasm]. Nicotinic acid uptake, no gene assigned.
- Ammonium [extracellular] <=> Ammonium [cytoplasm]. ammonia transport via diffusion, encoded by llmg_0910.
- O2 [extracellular] <=> O2 [cytoplasm]. O2 transport in via diffusion, no gene assigned. Closed in the default model.
- H [extracellular] + Orotate [extracellular] <=> H [cytoplasm] + Orotate [cytoplasm]. Orotic acid transport inout via proton symporter, no gene assigned.
- 4_Aminobenzoate [extracellular] <=> 4_Aminobenzoate [cytoplasm]. para aminobenzoic acid transport, no gene assigned.
- Phenylacetaldehyde [cytoplasm] <=> Phenylacetaldehyde [extracellular]. phenylacetaldehyde transport, no gene assigned.
- Phenylethyl_alcohol [cytoplasm] <=> Phenylethyl_alcohol [extracellular]. phenylethylalcohol transport, no gene assigned.
- H [extracellular] + L_Phenylalanine [extracellular] <=> H [cytoplasm] + L_Phenylalanine [cytoplasm]. L phenylalanine transport inout via proton symport, no gene assigned.
- ATP [cytoplasm] + H2O [cytoplasm] + Phosphate [extracellular] => ADP [cytoplasm] + H [cytoplasm] + 2 Phosphate [cytoplasm]. phosphate transport via ABC system (EC 3.6.3.27), encoded by llmg_1896 and llmg_1897 and llmg_1898 and llmg_1899 and llmg_1900 and llmg_1901.
- ATP [cytoplasm] + H2O [cytoplasm] + Putrescine [extracellular] => ADP [cytoplasm] + H [cytoplasm] + Phosphate [cytoplasm] + Putrescine [cytoplasm]. putrescine transport via ABC system (EC 3.6.3.31), encoded by llmg_1328 and llmg_1327 and llmg_1326 and llmg_1325.
- H [extracellular] + Riboflavin [extracellular] => H [cytoplasm] + Riboflavin [cytoplasm]. riboflavin transport in via proton symport, no gene assigned.
- ATP [cytoplasm] + H2O [cytoplasm] + D_Ribose [extracellular] => ADP [cytoplasm] + H [cytoplasm] + Phosphate [cytoplasm] + D_Ribose [cytoplasm]. D ribose transport via ABC system (EC 3.6.3.17), encoded by llmg_0787 and llmg_0788 and llmg_0789.
- H [extracellular] + D_Ribose [extracellular] => H [cytoplasm] + D_Ribose [cytoplasm]. ribose transport in via proton symporter, no gene assigned.
- Phosphoenolpyruvate [cytoplasm] + D_Sorbitol [extracellular] => Pyruvate [cytoplasm] + D Sorbitol 6 phosphate [cytoplasm]. D sorbitol transport via PEPPyr PTS, encoded by llmg_0126 and llmg_0127.
- H [extracellular] + D_Serine [extracellular] <=> H [cytoplasm] + D_Serine [cytoplasm]. D serine transport inout via proton symport, encoded by llmg_0375 or llmg_0376.
- H [extracellular] + L_Serine [extracellular] <=> H [cytoplasm] + L_Serine [cytoplasm]. L serine transport inout via proton symport, no gene assigned.
- H [extracellular] + Sulfate [extracellular] => H [cytoplasm] + Sulfate [cytoplasm]. sulfate transport in via proton symport, encoded by llmg_0063.
- H [extracellular] + Succinate [extracellular] <=> H [cytoplasm] + Succinate [cytoplasm]. succinate transporter inout via proton symport, no gene assigned.
- Phosphoenolpyruvate [cytoplasm] + Sucrose [extracellular] => Pyruvate [cytoplasm] + Sucrose 6 phosphate [cytoplasm]. sucrose transport via PEPPyr PTS, encoded by (llmg_0126 and llmg_0127) or (llmg_1426 and llmg_0126 and llmg_0127).
- H [extracellular] + Thymidine [extracellular] => H [cytoplasm] + Thymidine [cytoplasm]. thymidine transport in via proton symport, no gene assigned.
- ATP [cytoplasm] + H2O [cytoplasm] + Thiamin [extracellular] => ADP [cytoplasm] + H [cytoplasm] + Phosphate [cytoplasm] + Thiamin [cytoplasm]. thiamine transport via ABC system, no gene assigned.
- H [extracellular] + L_Threonine [extracellular] => H [cytoplasm] + L_Threonine [cytoplasm]. L threonine transport in via proton symport, no gene assigned.
- H [extracellular] + L_Threonine [extracellular] <=> H [cytoplasm] + L_Threonine [cytoplasm]. L threonine transport inout via proton symporter, no gene assigned.
- Phosphoenolpyruvate [cytoplasm] + Trehalose [extracellular] => Pyruvate [cytoplasm] + alpha alpha Trehalose 6 phosphate [cytoplasm]. trehalose transport via PEPPyr PTS (EC 2.7.1.69), encoded by llmg_0454 and llmg_0126 and llmg_0127.
- H [extracellular] + L_Tryptophan [extracellular] <=> H [cytoplasm] + L_Tryptophan [cytoplasm]. L tryptophan transport inout via proton symport, no gene assigned.
- H [extracellular] + L_Tyrosine [extracellular] <=> H [cytoplasm] + L_Tyrosine [cytoplasm]. L tyrosine transport inout via proton symport, no gene assigned.
- H [extracellular] + Uracil [extracellular] => H [cytoplasm] + Uracil [cytoplasm]. uracil transport in via proton symport, encoded by llmg_0891.
- H [extracellular] + L_Valine [extracellular] <=> H [cytoplasm] + L_Valine [cytoplasm]. L valine transport inout via proton symport, encoded by llmg_0650.
- H [extracellular] + Xanthine [extracellular] => H [cytoplasm] + Xanthine [cytoplasm]. xanthine transport in via proton symport, encoded by llmg_1345.
- ATP [cytoplasm] + H2O [cytoplasm] + L_Proline [extracellular] => ADP [cytoplasm] + H [cytoplasm] + Phosphate [cytoplasm] + L_Proline [cytoplasm]. L proline transport via ABC system, encoded by llmg_1048 and llmg_1049.
- H [extracellular] + L_Proline [cytoplasm] => H [cytoplasm] + L_Proline [extracellular]. L proline transport out via proton antiport, no gene assigned.

Genes: llmg_0126, llmg_0127, llmg_0313, llmg_0312, llmg_0315, llmg_0314, llmg_0171, llmg_0437, llmg_0438, llmg_0440, llmg_1699, llmg_1700, llmg_0346, llmg_0347, llmg_0348, llmg_0349, llmg_0199, llmg_1568, llmg_0728, llmg_0729, llmg_0727, llmg_2237, llmg_2467, llmg_1942, llmg_1943, llmg_1979, llmg_1978, llmg_1048, llmg_1049, llmg_0523, llmg_1097, llmg_0870, llmg_2327, llmg_0375, llmg_0376, llmg_1913, llmg_0650, llmg_2477, llmg_0386, llmg_1637, llmg_0342, llmg_0341, llmg_0338, llmg_0335, llmg_0336, llmg_0340, llmg_0022, llmg_0024, llmg_1136, llmg_1137, llmg_1138, llmg_0910, llmg_1896, llmg_1897, llmg_1898, llmg_1899, llmg_1900, llmg_1901, llmg_1328, llmg_1327, llmg_1326, llmg_1325, llmg_0787, llmg_0788, llmg_0789, llmg_0063, llmg_1426, llmg_0454, llmg_0891, llmg_1345